Generic genome-scale metabolic model of Homo sapiens (QuantitativeBiology/ai-hackathon-humangem): Fatty acid activation (cytosolic)
Organism: Homo sapiens
67 reactions and 14 genes.

1. Butanoate:CoA ligase (AMP-forming) (MAR00156), EC 6.2.1.2
   ATP + butyrate + CoA → AMP + butyryl-CoA + PPi  (cytosol)
   Genes: ACSM3 or ACSM2B or ACSM1 or ACSM5 or ACSM2A or ACSM4

2. medium-chain acyl-CoA ligase (valeric acid) (MAR00165), EC 6.2.1.2
   ATP + CoA + valeric acid → AMP + pentanoyl-CoA + PPi  (cytosol)
   Genes: ACSM3 or ACSM2B or ACSM1 or ACSM5 or ACSM2A or ACSM4

3. medium-chain acyl-CoA ligase (hexanoic acid) (MAR00168), EC 6.2.1.2
   ATP + CoA + hexanoic acid → AMP + hexanoyl-CoA + PPi  (cytosol)
   Genes: ACSM3 or ACSM2B or ACSM1 or ACSM5 or ACSM2A or ACSM4

4. medium-chain acyl-CoA ligase (heptylic acid) (MAR00171), EC 6.2.1.2
   ATP + CoA + heptylic acid → AMP + heptanoyl-CoA + PPi  (cytosol)
   Genes: ACSM3 or ACSM2B or ACSM1 or ACSM5 or ACSM2A or ACSM4

5. medium-chain acyl-CoA ligase (octanoic acid) (MAR00174), EC 6.2.1.2
   ATP + CoA + octanoic acid → AMP + octanoyl-CoA + PPi  (cytosol)
   Genes: ACSM3 or ACSM2B or ACSM1 or ACSM5 or ACSM2A or ACSM4

6. medium-chain acyl-CoA ligase (nonanoic acid) (MAR00177), EC 6.2.1.2
   ATP + CoA + nonanoic acid → AMP + nonanoyl-CoA + PPi  (cytosol)
   Genes: ACSM3 or ACSM2B or ACSM1 or ACSM5 or ACSM2A or ACSM4

7. medium-chain acyl-CoA ligase (decanoic acid) (MAR00180), EC 6.2.1.2
   ATP + CoA + decanoic acid → AMP + decanoyl-CoA + PPi  (cytosol)
   Genes: ACSM3 or ACSM2B or ACSM1 or ACSM5 or ACSM2A or ACSM4

8. medium-chain acyl-CoA ligase (undecylic acid) (MAR00184), EC 6.2.1.2
   ATP + CoA + undecylic acid → AMP + PPi + undecanoyl-CoA  (cytosol)
   Genes: ACSM3 or ACSM2B or ACSM1 or ACSM5 or ACSM2A or ACSM4

9. long-chain-fatty-acid-CoA ligase (lauric acid) (MAR00188), EC 6.2.1.3
   ATP + CoA + lauric acid → AMP + lauroyl-CoA + PPi  (cytosol)
   Genes: ACSL4 or ACSBG1 or ACSL3 or ACSBG2 or SLC27A2 or ACSL1 or ACSL6 or ACSL5

10. long-chain-fatty-acid-CoA ligase (tridecylic acid) (MAR00192), EC 6.2.1.3
   ATP + CoA + tridecylic acid → AMP + PPi + tridecanoyl-CoA  (cytosol)
   Genes: ACSL4 or ACSBG1 or ACSL3 or ACSBG2 or SLC27A2 or ACSL1 or ACSL6 or ACSL5

11. long-chain-fatty-acid-CoA ligase (myristic acid) (MAR00196), EC 6.2.1.3
   ATP + CoA + myristic acid → AMP + myristoyl-CoA + PPi  (cytosol)
   Genes: ACSL4 or ACSBG1 or ACSL3 or ACSBG2 or SLC27A2 or ACSL1 or ACSL6 or ACSL5

12. long-chain-fatty-acid-CoA ligase ((9E)-tetradecenoic acid) (MAR00200), EC 6.2.1.3
   (9E)-tetradecenoic acid + ATP + CoA → (9E)-tetradecenoyl-CoA + AMP + PPi  (cytosol)
   Genes: ACSL4 or ACSBG1 or ACSL3 or ACSBG2 or SLC27A2 or ACSL1 or ACSL6 or ACSL5

13. long-chain-fatty-acid-CoA ligase ((7Z)-tetradecenoic acid) (MAR00204), EC 6.2.1.3
   (7Z)-tetradecenoic acid + ATP + CoA → (7Z)-tetradecenoyl-CoA + AMP + PPi  (cytosol)
   Genes: ACSL4 or ACSBG1 or ACSL3 or ACSBG2 or SLC27A2 or ACSL1 or ACSL6 or ACSL5

14. long-chain-fatty-acid-CoA ligase (physeteric acid) (MAR00209), EC 6.2.1.3
   ATP + CoA + physeteric acid → 5-tetradecenoyl-CoA + AMP + PPi  (cytosol)
   Genes: ACSL4 or ACSBG1 or ACSL3 or ACSBG2 or SLC27A2 or ACSL1 or ACSL6 or ACSL5

15. long-chain-fatty-acid-CoA ligase (pentadecylic acid) (MAR00213), EC 6.2.1.3
   ATP + CoA + pentadecylic acid → AMP + pentadecanoyl-CoA + PPi  (cytosol)
   Genes: ACSL4 or ACSBG1 or ACSL3 or ACSBG2 or SLC27A2 or ACSL1 or ACSL6 or ACSL5

16. Palmitate:CoA ligase (AMP-forming) (MAR00217), EC 6.2.1.3
   ATP + CoA + palmitate → AMP + palmitoyl-CoA + PPi  (cytosol)
   Genes: ACSL4 or ACSBG1 or ACSL3 or ACSBG2 or SLC27A2 or ACSL1 or ACSL6 or ACSL5
   Evidence: PMID 8584017, 10548543, 17379924, 17681178, 10548543

17. long-chain-fatty-acid-CoA ligase (palmitolate) (MAR00226), EC 6.2.1.3
   ATP + CoA + palmitolate → AMP + palmitoleoyl-CoA + PPi  (cytosol)
   Genes: ACSL4 or ACSBG1 or ACSL3 or ACSBG2 or SLC27A2 or ACSL1 or ACSL6 or ACSL5
   Evidence: PMID 8584017, 9784915, 10479480

18. long-chain-fatty-acid-CoA ligase (7-palmitoleic acid) (MAR00233), EC 6.2.1.3
   7-palmitoleic acid + ATP + CoA → 7-hexadecenoyl-CoA + AMP + PPi  (cytosol)
   Genes: ACSL4 or ACSBG1 or ACSL3 or ACSBG2 or SLC27A2 or ACSL1 or ACSL6 or ACSL5

19. long-chain-fatty-acid-CoA ligase (margaric acid) (MAR00237), EC 6.2.1.3
   ATP + CoA + margaric acid → AMP + heptadecanoyl-CoA + PPi  (cytosol)
   Genes: ACSL4 or ACSBG1 or ACSL3 or ACSBG2 or SLC27A2 or ACSL1 or ACSL6 or ACSL5

20. long-chain-fatty-acid-CoA ligase ((10Z)-heptadecenoic acid) (MAR00241), EC 6.2.1.3
   (10Z)-heptadecenoic acid + ATP + CoA → (10Z)-heptadecenoyl-CoA + AMP + PPi  (cytosol)
   Genes: ACSL4 or ACSBG1 or ACSL3 or ACSBG2 or SLC27A2 or ACSL1 or ACSL6 or ACSL5

21. long-chain-fatty-acid-CoA ligase (9-heptadecylenic acid) (MAR00245), EC 6.2.1.3
   9-heptadecylenic acid + ATP + CoA → 9-heptadecenoyl-CoA + AMP + PPi  (cytosol)
   Genes: ACSL4 or ACSBG1 or ACSL3 or ACSBG2 or SLC27A2 or ACSL1 or ACSL6 or ACSL5

22. long-chain-fatty-acid-CoA ligase (stearate) (MAR00249), EC 6.2.1.3
   ATP + CoA + stearate → AMP + PPi + stearoyl-CoA  (cytosol)
   Genes: ACSL4 or ACSBG1 or ACSL3 or SLC27A2 or ACSL1 or ACSL6 or ACSL5
   Evidence: PMID 8584017

23. long-chain-fatty-acid-CoA ligase ((13Z)-octadecenoic acid) (MAR00255), EC 6.2.1.3
   (13Z)-octadecenoic acid + ATP + CoA → (13Z)-octadecenoyl-CoA + AMP + PPi  (cytosol)
   Genes: ACSL4 or ACSBG1 or ACSL3 or ACSBG2 or SLC27A2 or ACSL1 or ACSL6 or ACSL5

24. long-chain-fatty-acid-CoA ligase (cis-vaccenic acid) (MAR00259), EC 6.2.1.3
   ATP + cis-vaccenic acid + CoA → AMP + cis-vaccenoyl-CoA + PPi  (cytosol)
   Genes: ACSL4 or ACSBG1 or ACSL3 or ACSBG2 or SLC27A2 or ACSL1 or ACSL6 or ACSL5

25. long-chain-fatty-acid-CoA ligase (oleate) (MAR00263), EC 6.2.1.3
   ATP + CoA + oleate → AMP + oleoyl-CoA + PPi  (cytosol)
   Genes: ACSL4 or ACSBG1 or ACSL3 or ACSBG2 or SLC27A2 or ACSL1 or ACSL6 or ACSL5
   Evidence: PMID 8584017

26. long-chain-fatty-acid-CoA ligase (elaidate) (MAR00267), EC 6.2.1.3
   ATP + CoA + elaidate → (9E)-octadecenoyl-CoA + AMP + PPi  (cytosol)
   Genes: ACSL4 or ACSBG1 or ACSL3 or ACSBG2 or SLC27A2 or ACSL1 or ACSL6 or ACSL5

27. long-chain-fatty-acid-CoA ligase ((7Z)-octadecenoic acid) (MAR00271), EC 6.2.1.3
   (7Z)-octadecenoic acid + ATP + CoA → (13Z)-octadecenoyl-CoA + AMP + PPi  (cytosol)
   Genes: ACSL4 or ACSBG1 or ACSL3 or ACSBG2 or SLC27A2 or ACSL1 or ACSL6 or ACSL5

28. long-chain-fatty-acid-CoA ligase ((6Z,9Z)-octadecadienoic acid) (MAR00275), EC 6.2.1.3
   (6Z,9Z)-octadecadienoic acid + ATP + CoA → (6Z,9Z)-octadecadienoyl-CoA + AMP + PPi  (cytosol)
   Genes: ACSL4 or ACSBG1 or ACSL3 or ACSBG2 or SLC27A2 or ACSL1 or ACSL6 or ACSL5

29. long-chain-fatty-acid-CoA ligase (nonadecylic acid) (MAR00279), EC 6.2.1.3
   ATP + CoA + nonadecylic acid → AMP + nonadecanoyl-CoA + PPi  (cytosol)
   Genes: ACSL4 or ACSBG1 or ACSL3 or ACSBG2 or SLC27A2 or ACSL1 or ACSL6 or ACSL5

30. long-chain-fatty-acid-CoA ligase (eicosanoate) (MAR00283), EC 6.2.1.3
   ATP + CoA + eicosanoate → AMP + eicosanoyl-CoA + PPi  (cytosol)
   Genes: ACSL4 or ACSBG1 or ACSL3 or ACSBG2 or SLC27A2 or ACSL1 or ACSL6 or ACSL5

31. long-chain-fatty-acid-CoA ligase ((13Z)-eicosenoic acid) (MAR00289), EC 6.2.1.3
   (13Z)-eicosenoic acid + ATP + CoA → (13Z)-eicosenoyl-CoA + AMP + PPi  (cytosol)
   Genes: ACSL4 or ACSBG1 or ACSL3 or ACSBG2 or SLC27A2 or ACSL1 or ACSL6 or ACSL5

32. long-chain-fatty-acid-CoA ligase (cis-gondoic acid) (MAR00293), EC 6.2.1.3
   ATP + cis-gondoic acid + CoA → (11Z)-eicosenoyl-CoA + AMP + PPi  (cytosol)
   Genes: ACSL4 or ACSBG1 or ACSL3 or ACSBG2 or SLC27A2 or ACSL1 or ACSL6 or ACSL5

33. long-chain-fatty-acid-CoA ligase (9-eicosenoic acid) (MAR00297), EC 6.2.1.3
   9-eicosenoic acid + ATP + CoA → 9-eicosenoyl-CoA + AMP + PPi  (cytosol)
   Genes: ACSL4 or ACSBG1 or ACSL3 or ACSBG2 or SLC27A2 or ACSL1 or ACSL6 or ACSL5

34. long-chain-fatty-acid-CoA ligase (8,11-eicosadienoic acid) (MAR00301), EC 6.2.1.3
   8,11-eicosadienoic acid + ATP + CoA → (8Z,11Z)-eicosadienoyl-CoA + AMP + PPi  (cytosol)
   Genes: ACSL4 or ACSBG1 or ACSL3 or ACSBG2 or SLC27A2 or ACSL1 or ACSL6 or ACSL5

35. long-chain-fatty-acid-CoA ligase (mead acid) (MAR00305), EC 6.2.1.3
   ATP + CoA + mead acid → (5Z,8Z,11Z)-eicosatrienoyl-CoA + AMP + PPi  (cytosol)
   Genes: ACSL4 or ACSBG1 or ACSL3 or ACSBG2 or SLC27A2 or ACSL1 or ACSL6 or ACSL5

36. long-chain-fatty-acid-CoA ligase (heneicosanoic acid) (MAR00309), EC 6.2.1.3
   ATP + CoA + heneicosanoic acid → AMP + heneicosanoyl-CoA + PPi  (cytosol)
   Genes: ACSL4 or ACSBG1 or ACSL3 or ACSBG2 or SLC27A2 or ACSL1 or ACSL6 or ACSL5

37. long-chain-fatty-acid-CoA ligase (behenic acid) (MAR00313), EC 6.2.1.3
   ATP + behenic acid + CoA → AMP + docosanoyl-CoA + PPi  (cytosol)
   Genes: ACSL4 or ACSBG1 or ACSL3 or ACSBG2 or SLC27A2 or ACSL1 or ACSL6 or ACSL5

38. long-chain-fatty-acid-CoA ligase (cis-erucic acid) (MAR00319), EC 6.2.1.3
   ATP + cis-erucic acid + CoA → (13Z)-docosenoyl-CoA + AMP + PPi  (cytosol)
   Genes: ACSL4 or ACSBG1 or ACSL3 or ACSBG2 or SLC27A2 or ACSL1 or ACSL6 or ACSL5

39. long-chain-fatty-acid-CoA ligase (cis-cetoleic acid) (MAR00323), EC 6.2.1.3
   ATP + cis-cetoleic acid + CoA → (11Z)-docosenoyl-CoA + AMP + PPi  (cytosol)
   Genes: ACSL4 or ACSBG1 or ACSL3 or ACSBG2 or SLC27A2 or ACSL1 or ACSL6 or ACSL5

40. long-chain-fatty-acid-CoA ligase (tricosanoic acid) (MAR00327), EC 6.2.1.3
   ATP + CoA + tricosanoic acid → AMP + PPi + tricosanoyl-CoA  (cytosol)
   Genes: ACSL4 or ACSBG1 or ACSL3 or ACSBG2 or SLC27A2 or ACSL1 or ACSL6 or ACSL5

41. long-chain-fatty-acid-CoA ligase (lignocerate) (MAR00331), EC 6.2.1.3
   ATP + CoA + lignocerate → AMP + PPi + tetracosanoyl-CoA  (cytosol)
   Genes: ACSL4 or ACSBG1 or ACSL3 or ACSBG2 or SLC27A2 or ACSL1 or ACSL6 or ACSL5

42. long-chain-fatty-acid-CoA ligase (nervonic acid) (MAR00337), EC 6.2.1.3
   ATP + CoA + nervonic acid → (15Z)-tetracosenoyl-CoA + AMP + PPi  (cytosol)
   Genes: ACSL4 or ACSBG1 or ACSL3 or ACSBG2 or SLC27A2 or ACSL1 or ACSL6 or ACSL5

43. long-chain-fatty-acid-CoA ligase (cerotic acid) (MAR00341), EC 6.2.1.3
   ATP + cerotic acid + CoA → AMP + hexacosanoyl-CoA + PPi  (cytosol)
   Genes: ACSL4 or ACSBG1 or ACSL3 or ACSBG2 or SLC27A2 or ACSL1 or ACSL6 or ACSL5

44. long-chain-fatty-acid-CoA ligase (ximenic acid) (MAR00345), EC 6.2.1.3
   ATP + CoA + ximenic acid → AMP + hexacosenoyl-CoA + PPi  (cytosol)
   Genes: ACSL4 or ACSBG1 or ACSL3 or ACSBG2 or SLC27A2 or ACSL1 or ACSL6 or ACSL5

45. long-chain-fatty-acid-CoA ligase (linolenate) (MAR00349), EC 6.2.1.3
   ATP + CoA + linolenate → AMP + linolenoyl-CoA + PPi  (cytosol)
   Genes: ACSL4 or ACSBG1 or ACSL3 or ACSBG2 or SLC27A2 or ACSL1 or ACSL6 or ACSL5

46. long-chain-fatty-acid-CoA ligase (stearidonic acid) (MAR00353), EC 6.2.1.3
   ATP + CoA + stearidonic acid → (6Z,9Z,12Z,15Z)-octadecatetraenoyl-CoA + AMP + PPi  (cytosol)
   Genes: ACSL4 or ACSBG1 or ACSL3 or ACSBG2 or SLC27A2 or ACSL1 or ACSL6 or ACSL5

47. long-chain-fatty-acid-CoA ligase (omega-3-arachidonic acid) (MAR00357), EC 6.2.1.3
   ATP + CoA + omega-3-arachidonic acid → (8Z,11Z,14Z,17Z)-eicosatetraenoyl-CoA + AMP + PPi  (cytosol)
   Genes: ACSL4 or ACSBG1 or ACSL3 or ACSBG2 or SLC27A2 or ACSL1 or ACSL6 or ACSL5

48. long-chain-fatty-acid-CoA ligase (EPA) (MAR00361), EC 6.2.1.3
   ATP + CoA + EPA → (5Z,8Z,11Z,14Z,17Z)-eicosapentaenoyl-CoA + AMP + PPi  (cytosol)
   Genes: ACSL4 or ACSBG1 or ACSL3 or ACSBG2 or SLC27A2 or ACSL1 or ACSL6 or ACSL5
   Evidence: PMID 10479480, 9784915, 10479480, 9784915

49. long-chain-fatty-acid-CoA ligase (DPA) (MAR00365), EC 6.2.1.3
   ATP + CoA + DPA → (7Z,10Z,13Z,16Z,19Z)-docosapentaenoyl-CoA + AMP + PPi  (cytosol)
   Genes: ACSL4 or ACSBG1 or ACSL3 or ACSBG2 or SLC27A2 or ACSL1 or ACSL6 or ACSL5

50. long-chain-fatty-acid-CoA ligase ((9Z,12Z,15Z,18Z,21Z)-TPA) (MAR00369), EC 6.2.1.3
   (9Z,12Z,15Z,18Z,21Z)-TPA + ATP + CoA → (9Z,12Z,15Z,18Z,21Z)-tetracosapentaenoyl-CoA + AMP + PPi  (cytosol)
   Genes: ACSL4 or ACSBG1 or ACSL3 or ACSBG2 or SLC27A2 or ACSL1 or ACSL6 or ACSL5

51. long-chain-fatty-acid-CoA ligase ((6Z,9Z,12Z,15Z,18Z,21Z)-THA) (MAR00373), EC 6.2.1.3
   (6Z,9Z,12Z,15Z,18Z,21Z)-THA + ATP + CoA → (6Z,9Z,12Z,15Z,18Z,21Z)-tetracosahexaenoyl-CoA + AMP + PPi  (cytosol)
   Genes: ACSL4 or ACSBG1 or ACSL3 or ACSBG2 or SLC27A2 or ACSL1 or ACSL6 or ACSL5
   Evidence: PMID 9784915, 9784915

52. long-chain-fatty-acid-CoA ligase (DHA) (MAR00377), EC 6.2.1.3
   ATP + CoA + DHA → (4Z,7Z,10Z,13Z,16Z,19Z)-docosahexaenoyl-CoA + AMP + PPi  (cytosol)
   Genes: ACSL4 or ACSBG1 or ACSL3 or ACSBG2 or SLC27A2 or ACSL1 or ACSL6 or ACSL5

53. long-chain-fatty-acid-CoA ligase ((11Z,14Z,17Z)-eicosatrienoic acid) (MAR00381), EC 6.2.1.3
   (11Z,14Z,17Z)-eicosatrienoic acid + ATP + CoA → (11Z,14Z,17Z)-eicosatrienoyl-CoA + AMP + PPi  (cytosol)
   Genes: ACSL4 or ACSBG1 or ACSL3 or ACSBG2 or SLC27A2 or ACSL1 or ACSL6 or ACSL5

54. long-chain-fatty-acid-CoA ligase (13,16,19-docosatrienoic acid) (MAR00385), EC 6.2.1.3
   13,16,19-docosatrienoic acid + ATP + CoA → 13,16,19-docosatrienoyl-CoA + AMP + PPi  (cytosol)
   Genes: ACSL4 or ACSBG1 or ACSL3 or ACSBG2 or SLC27A2 or ACSL1 or ACSL6 or ACSL5

55. long-chain-fatty-acid-CoA ligase (10,13,16,19-docosatetraenoic acid) (MAR00389), EC 6.2.1.3
   10,13,16,19-docosatetraenoic acid + ATP + CoA → 10,13,16,19-docosatetraenoyl-CoA + AMP + PPi  (cytosol)
   Genes: ACSL4 or ACSBG1 or ACSL3 or ACSBG2 or SLC27A2 or ACSL1 or ACSL6 or ACSL5

56. long-chain-fatty-acid-CoA ligase (12,15,18,21-tetracosatetraenoic acid) (MAR00393), EC 6.2.1.3
   12,15,18,21-tetracosatetraenoic acid + ATP + CoA → 12,15,18,21-tetracosatetraenoyl-CoA + AMP + PPi  (cytosol)
   Genes: ACSL4 or ACSBG1 or ACSL3 or ACSBG2 or SLC27A2 or ACSL1 or ACSL6 or ACSL5

57. long-chain-fatty-acid-CoA ligase (linoleate) (MAR00397), EC 6.2.1.3
   ATP + CoA + linoleate → AMP + linoleoyl-CoA + PPi  (cytosol)
   Genes: ACSL4 or ACSBG1 or ACSL3 or ACSBG2 or SLC27A2 or ACSL1 or ACSL6 or ACSL5
   Evidence: PMID 8584017

58. long-chain-fatty-acid-CoA ligase (gamma-linolenate) (MAR00401), EC 6.2.1.3
   ATP + CoA + gamma-linolenate → AMP + gamma-linolenoyl-CoA + PPi  (cytosol)
   Genes: ACSL4 or ACSBG1 or ACSL3 or ACSBG2 or SLC27A2 or ACSL1 or ACSL6 or ACSL5
   Evidence: PMID 8584017

59. long-chain-fatty-acid-CoA ligase (dihomo-gamma-linolenate) (MAR00405), EC 6.2.1.3
   ATP + CoA + dihomo-gamma-linolenate → AMP + dihomo-gamma-linolenoyl-CoA + PPi  (cytosol)
   Genes: ACSL4 or ACSBG1 or ACSL3 or ACSBG2 or SLC27A2 or ACSL1 or ACSL6 or ACSL5

60. Arachidonate:CoA ligase (AMP-forming) (MAR00409), EC 6.2.1.3
   arachidonate + ATP + CoA → AMP + arachidonoyl-CoA + PPi  (cytosol)
   Genes: ACSL4 or ACSBG1 or ACSL3 or ACSBG2 or SLC27A2 or ACSL1 or ACSL6 or ACSL5
   Evidence: PMID 8584017, 12525535, 11889465

61. long-chain-fatty-acid-CoA ligase (adrenic acid) (MAR00413), EC 6.2.1.3
   adrenic acid + ATP + CoA → (7Z,10Z,13Z,16Z)-docosatetraenoyl-CoA + AMP + PPi  (cytosol)
   Genes: ACSL4 or ACSBG1 or ACSL3 or ACSBG2 or SLC27A2 or ACSL1 or ACSL6 or ACSL5

62. long-chain-fatty-acid-CoA ligase ((9Z,12Z,15Z,18Z)-TTA) (MAR00417), EC 6.2.1.3
   (9Z,12Z,15Z,18Z)-TTA + ATP + CoA → (9Z,12Z,15Z,18Z)-tetracosatetraenoyl-CoA + AMP + PPi  (cytosol)
   Genes: ACSL4 or ACSBG1 or ACSL3 or ACSBG2 or SLC27A2 or ACSL1 or ACSL6 or ACSL5

63. long-chain-fatty-acid-CoA ligase ((6Z,9Z,12Z,15Z,18Z)-TPA) (MAR00421), EC 6.2.1.3
   (6Z,9Z,12Z,15Z,18Z)-TPA + ATP + CoA → (6Z,9Z,12Z,15Z,18Z)-tetracosapentaenoyl-CoA + AMP + PPi  (cytosol)
   Genes: ACSL4 or ACSBG1 or ACSL3 or ACSBG2 or SLC27A2 or ACSL1 or ACSL6 or ACSL5
   Evidence: PMID 10479480, 9784915, 10479480, 9784915

64. long-chain-fatty-acid-CoA ligase ((4Z,7Z,10Z,13Z,16Z)-DPA) (MAR00425), EC 6.2.1.3
   (4Z,7Z,10Z,13Z,16Z)-DPA + ATP + CoA → (4Z,7Z,10Z,13Z,16Z)-docosapentaenoyl-CoA + AMP + PPi  (cytosol)
   Genes: ACSL4 or ACSBG1 or ACSL3 or ACSBG2 or SLC27A2 or ACSL1 or ACSL6 or ACSL5

65. long-chain-fatty-acid-CoA ligase ((11Z,14Z)-eicosadienoic acid) (MAR00429), EC 6.2.1.3
   (11Z,14Z)-eicosadienoic acid + ATP + CoA → (11Z,14Z)-eicosadienoyl-CoA + AMP + PPi  (cytosol)
   Genes: ACSL4 or ACSBG1 or ACSL3 or ACSBG2 or SLC27A2 or ACSL1 or ACSL6 or ACSL5

66. long-chain-fatty-acid-CoA ligase ((13Z,16Z)-docosadienoic acid) (MAR00433), EC 6.2.1.3
   (13Z,16Z)-docosadienoic acid + ATP + CoA → (13Z,16Z)-docosadienoyl-CoA + AMP + PPi  (cytosol)
   Genes: ACSL4 or ACSBG1 or ACSL3 or ACSBG2 or SLC27A2 or ACSL1 or ACSL6 or ACSL5

67. long-chain-fatty-acid-CoA ligase (10,13,16-docosatriynoic acid) (MAR00437), EC 6.2.1.3
   (10Z,13Z,16Z)-docosatrienoic acid + ATP + CoA → 10,13,16-docosatrienoyl-CoA + AMP + PPi  (cytosol)
   Genes: ACSL4 or ACSBG1 or ACSL3 or ACSBG2 or SLC27A2 or ACSL1 or ACSL6 or ACSL5

Genes: ACSM3, ACSM2B, ACSM1, ACSM5, ACSM2A, ACSM4, ACSL4, ACSBG1, ACSL3, ACSBG2, SLC27A2, ACSL1, ACSL6, ACSL5